Terpenoid backbone biosynthesis in Truepera sp. bin119
Subsystem of 1919250.0 (lanl/friendlyNets), a genome-scale metabolic model of Truepera sp. bin119. It holds 12 reactions and 7 genes.
The model file names no subsystems; reactions are grouped by the subsystem or pathway that their identifiers have in BiGG, VMH, KEGG or MetaCyc, so a group may be only a fragment of its pathway.

1. 1-Deoxy-D-xylulose-5-phosphate isomeroreductase, EC 1.1.1.267
   2-C-methyl-D-erythritol4-phosphate + NADP ⇌ 1-deoxy-D-xylulose5-phosphate + NADPH + H+  (cytosol)
   Genes: MCY4355427.1

2. CTP: 2-C-Methyl-D-erythritol 4-phosphate cytidylyltransferase, EC 2.7.7.60
   CTP + 2-C-methyl-D-erythritol4-phosphate → PPi + 4--cytidine5-diphospho-2-C-methyl-D-erythritol  (cytosol)
   Genes: MCY4354167.1

3. ATP:4-(Cytidine 5'-diphospho)-2-C-methyl-D-erythritol 2-phosphotransferase, EC 2.7.1.148
   4--cytidine5-diphospho-2-C-methyl-D-erythritol + ATP → ADP + H+ + 2-phospho-4--cytidine5-diphospho-2-C-methyl-D-erythritol  (cytosol)
   Genes: MCY4354168.1

4. 2-Phospho-4-(cytidine 5'-diphospho)-2-C-methyl-D-erythritol CMP-lyase (cyclizing), EC 4.6.1.12
   2-phospho-4--cytidine5-diphospho-2-C-methyl-D-erythritol ⇌ 2-C-methyl-D-erythritol2-4-cyclodiphosphate + CMP  (cytosol)
   Genes: MCY4354847.1

5. (E)-4-hydroxy-3-methylbut-2-en-1-yl-diphosphate:oxidized ferredoxinoxidoreductase (hydrating), EC 1.17.7.1
   2 H+ + 2-C-methyl-D-erythritol2-4-cyclodiphosphate + 2 Reducedferredoxin → H2O + 1-Hydroxy-2-methyl-2-butenyl 4-diphosphate + 2 Oxidizedferredoxin  (cytosol)

6. 1-hydroxy-2-methyl-2-(E)-butenyl 4-diphosphate reductase (dmpp), EC 1.17.1.2
   1-Hydroxy-2-methyl-2-butenyl 4-diphosphate + NADH + H+ → DMAPP + H2O + NAD  (cytosol)
   Genes: MCY4353374.1

7. Dimethylallyl-diphosphate:isopentenyl-diphosphate, EC 2.5.1.1
   Isopentenyldiphosphate + DMAPP → Geranyldiphosphate + PPi + H+  (cytosol)

8. Geranyl-diphosphate:isopentenyl-diphosphate geranyltrans-transferase, EC 2.5.1.10
   Isopentenyldiphosphate + Geranyldiphosphate → PPi + H+ + Farnesyldiphosphate  (cytosol)

9. trans,trans-Farnesyl-diphosphate:isopentenyl-diphosphate farnesyltranstransferase, EC 2.5.1.29
   Isopentenyldiphosphate + Farnesyldiphosphate → Geranylgeranyl diphosphate + PPi + H+  (cytosol)
   Genes: MCY4353804.1

10. (2E,6E)-farnesyl-diphosphate:isopentenyl-diphosphate farnesyltranstransferase (adding 5 isopentenyl units), EC 2.5.1.90
   5 Isopentenyldiphosphate + Farnesyldiphosphate → Farnesylfarnesylgeraniol + 5 PPi + 5 H+  (cytosol)
   Genes: MCY4355837.1

11. isopentenyl-diphosphate:NAD(P)+ oxidoreductase, EC 1.17.1.2
   NADPH + H+ + 1-Hydroxy-2-methyl-2-butenyl 4-diphosphate → H2O + NADP + Isopentenyldiphosphate  (cytosol)
   Genes: MCY4353374.1

12. (2E,6E)-farnesyl-diphosphate:isopentenyl-diphosphate cistransferase (adding 8 isopentenyl units), EC 2.5.1.31
   7 Isopentenyldiphosphate + trans,trans,cis-Geranylgeranyl diphosphate → 7 PPi + 7 H+ + Bactoprenyl diphosphate  (cytosol)

Genes: MCY4353804.1, MCY4355427.1, MCY4354847.1, MCY4354168.1, MCY4353374.1, MCY4354167.1, MCY4355837.1